One subsystem of AGORA2 Streptococcus mutans SM4, a genome-scale metabolic model of Streptococcus mutans SM4, version 2.01: 4 reactions and 5 genes.

- Nicotinamide adenine dinucleotide + All-trans-Retinol <=> proton + Nicotinamide adenine dinucleotide - reduced + All-trans-Retinal in the cytosol. Retinol Dehydrogenase (All-Trans) (EC 1.1.1.1, 1.1.1.105), encoded by SMU97_RS01985 or SMU97_RS00900. Rhea 21287; KEGG R02124; MetaNetX MNXR103439.
- All-trans-Retinol <=> 11-cis-retinol in the cytosol. Retinol Isomerase (11-Cis) (EC 5.2.1.7), encoded by WP_002281940.1. MetaNetX MNXR104002.
- Palmitoyl-CoA (n-C16:0CoA) + 11-cis-retinol <=> 11-Cis-Retinyl-Palmitate + Coenzyme A in the cytosol. Long-Chain-Alcohol O-Fatty-Acyltransferase (EC 2.3.1.75, 2.3.1.76, 2.3.1.135), encoded by SMU97_RS00600 or WP_002294117.1. KEGG R08381.
- Acyl coenzyme A + All-trans-Retinol <=> Retinyl Ester + Coenzyme A + proton in the cytosol. Acyl-CoA:retinol O-acyltransferase, encoded by SMU97_RS00600 or WP_002294117.1.

Subsystem: Vitamin A metabolism